Thiamine metabolism in Acidovorax sp. CF316
Subsystem of 1144317.0 (lanl/friendlyNets), a genome-scale metabolic model of Acidovorax sp. CF316. It holds 9 reactions and 7 genes.
The model file names no subsystems; reactions are grouped by the subsystem or pathway that their identifiers have in BiGG, VMH, KEGG or MetaCyc, so a group may be only a fragment of its pathway.

1. ATP:4-amino-5-hydroxymethyl-2-methylpyrimidine 5-phosphotransferase, EC 2.7.1.49
   Toxopyrimidine + ATP → 4-Amino-5-phosphomethyl-2-methylpyrimidine + ADP + H+  (cytosol)
   Genes: EJE53231.1 or EJE50728.1

2. ATP:4-amino-2-methyl-5-phosphomethylpyrimidine phosphotransferase, EC 2.7.4.7
   ATP + H+ + 4-Amino-5-phosphomethyl-2-methylpyrimidine → ADP + 4-Amino-2-methyl-5-diphosphomethylpyrimidine  (cytosol)
   Genes: EJE53231.1 or EJE50728.1

3. 2-methyl-4-amino-5-hydroxymethylpyrimidine-diphosphate:4-methyl-5-(2-phosphoethyl)-thiazole 2-methyl-4-aminopyridine-5-methenyltransferase, EC 2.5.1.3
   4-Methyl-5--2-phosphoethyl-thiazole + 4-Amino-2-methyl-5-diphosphomethylpyrimidine → Thiamine phosphate + PPi  (cytosol)
   Genes: EJE50724.1

4. ATP:thiamin-phosphate phosphotransferase, EC 2.7.4.16
   ATP + H+ + Thiamine phosphate → ADP + TPP  (cytosol)
   Genes: EJE53941.1

5. thiamine-phosphate diphosphorylase, EC 2.5.1.3
   2-(2-Carboxy-4-methylthiazol-5-yl)ethyl phosphate + 2 H+ + 4-Amino-2-methyl-5-diphosphomethylpyrimidine → CO2 + PPi + Thiamine phosphate  (cytosol)
   Genes: EJE50724.1

6. thiC (gene name), EC 4.1.99.17
   S-Adenosyl-L-methionine + AIR ⇌ CO + Formate + L-Methionine + H+ + 4-Amino-5-phosphomethyl-2-methylpyrimidine + 5'-Deoxyadenosine  (cytosol)
   Genes: EJE50896.1

7. 1-Deoxy-D-xylulose-5-phosphate pyruvate-lyase (carboxylating), EC 2.2.1.7
   Pyruvate + H+ + Glyceraldehyde3-phosphate → CO2 + 1-deoxy-D-xylulose5-phosphate  (cytosol)
   Genes: EJE52982.1

8. glycine oxidase, EC 1.4.3.19
   O2 + Glycine → Iminoglycine + H2O2  (cytosol)
   Genes: EJE50727.1

9. ATP:thiamine phosphotransferase, EC 2.7.1.89
   ATP + Thiamin → ADP + H+ + Thiamine phosphate  (cytosol)